Cardiolipin Biosynthesis CL(18:1(9Z)/18:2(9Z,12Z)/18:0/16:0) (SMP0214811)

Organism: Homo sapiens
Category: Metabolite Pathway / Metabolic

Reactions among these elements:
1. Dihydroxyacetone phosphate + NADH => Glycerol 3-phosphate + NAD; enzyme: Glycerol-3-phosphate dehydrogenase [NAD(+)], cytoplasmic (GPD1)
2. Oleoyl-CoA + Glycerol 3-phosphate => Coenzyme A + LysoPA(18:1(9Z)/0:0); enzyme: Glycerol-3-phosphate acyltransferase (GPAM), glycerol-3-phosphate acyltransferase
3. LysoPA(18:1(9Z)/0:0) + Linoleoyl-CoA => PA(18:1(9Z)/18:2(9Z,12Z)) + Coenzyme A; enzyme: 1-Acyl-sn-glycerol-3-phosphate acyltransferase epsilon (AGPAT5)
4. Cytidine triphosphate + PA(18:1(9Z)/18:2(9Z,12Z)) => Pyrophosphate + CDP-DG(18:1(9Z)/18:2(9Z,12Z)); enzyme: Phosphatidate cytidylyltransferase 2 (CDS2)
5. CDP-DG(18:1(9Z)/18:2(9Z,12Z)) + Glycerol 3-phosphate => PGP(18:1(9Z)/18:2(9Z,12Z)) + Cytidine monophosphate; enzyme: CDP-diacylglycerol--glycerol-3-phosphate 3-phosphatidyltransferase, mitochondrial (PGS1)

Proteins:
Glycerol-3-phosphate dehydrogenase [NAD(+)], cytoplasmic (GPD1, P21695); 1-Acyl-sn-glycerol-3-phosphate acyltransferase epsilon (AGPAT5, Q9NUQ2); Phosphatidate cytidylyltransferase 2 (CDS2, O95674); CDP-diacylglycerol--glycerol-3-phosphate 3-phosphatidyltransferase, mitochondrial (PGS1, Q32NB8); Phosphatidylglycerophosphatase and protein-tyrosine phosphatase 1 (PTPMT1, Q8WUK0); Cardiolipin synthase (CRLS1, Q9UJA2); Glycerol-3-phosphate acyltransferase

Genes in the diagram:
GPAM

Metabolites:
CDP-DG(18:0/16:0); CDP-DG(18:1(9Z)/18:2(9Z,12Z)); Coenzyme A; Cytidine monophosphate; Cytidine triphosphate; Dihydroxyacetone phosphate; Glycerol 3-phosphate; Hydrogen Ion; Linoleoyl-CoA; LysoPA(18:1(9Z)/0:0); NAD; NADH; Oleoyl-CoA; PA(18:1(9Z)/18:2(9Z,12Z)); PG(16:0/16:0); PGP(18:1(9Z)/18:2(9Z,12Z)); Phosphate; Pyrophosphate; Water

Description:
Cardiolipin (CL) is an important component of the inner mitochondrial membrane where it constitutes about 20% of the total lipid composition. It is essential for the optimal function of numerous enzymes that are involved in mitochondrial energy metabolism (Wikipedia). Cardiolipin biosynthesis occurs mainly in the mitochondria, but there also exists an alternative synthesis route for CDP-diacylglycerol that takes place in the endoplasmic reticulum. This second route may supplement this pathway. All membrane-localized enzymes are coloured dark green in the image. First, dihydroxyacetone phosphate (or glycerone phosphate) from glycolysis is used by the cytosolic enzyme glycerol-3-phosphate dehydrogenase [NAD(+)] to synthesize sn-glycerol 3-phosphate. Second, the mitochondrial outer membrane enzyme glycerol-3-phosphate acyltransferase esterifies an acyl-group to the sn-1 position of sn-glycerol 3-phosphate to form 1-acyl-sn-glycerol 3-phosphate (lysophosphatidic acid or LPA). Third, the enzyme 1-acyl-sn-glycerol-3-phosphate acyltransferase converts LPA into phosphatidic acid (PA or 1,2-diacyl-sn-glycerol 3-phosphate) by esterifying an acyl-group to the sn-2 position of the glycerol backbone. PA is then transferred to the inner mitochondrial membrane to continue cardiolipin synthesis. Fourth, magnesium-dependent phosphatidate cytidylyltransferase catalyzes the conversion of PA into CDP-diacylglycerol. Fifth, CDP-diacylglycerol--glycerol-3-phosphate 3-phosphatidyltransferase synthesizes phosphatidylglycerophosphate (PGP). Sixth, phosphatidylglycerophosphatase and protein-tyrosine phosphatase dephosphorylates PGP to form phosphatidylglycerol (PG). Last, cardiolipin synthase catalyzes the synthesis of cardiolipin by transferring a phosphatidyl group from a second CDP-diacylglycerol to PG. It requires a divalent metal cation cofactor.

References:
PMID 16678169, PMID 21173190, PMID 22409430, PMID 18238778, PMID 16460752, PMID 24549054, PMID 7772607, PMID 14702039, PMID 17974005